ecoli_k12_genome (kshitijtandon/fisabio-gapseq-workshop): methyl tert-butyl ether degradation
Organism: an organism or community that the file does not name
21 reactions and 7 genes.

1. Acetyl-CoA:acetyl-CoA C-acetyltransferase (rxn00178_c0), EC 2.3.1.16, 2.3.1.9
   2 Acetyl-CoA <-> CoA + Acetoacetyl-CoA  (cytosol)
   Genes: NP_415915.1 or NP_416728.1 or NP_416844.1 or NP_417321.2 or YP_026272.1

2. (S)-3-Hydroxybutanoyl-CoA:NAD+ oxidoreductase (rxn01451_c0), EC 1.1.1.35
   NAD + (S)-3-Hydroxybutyryl-CoA <-> H+ + NADH + Acetoacetyl-CoA  (cytosol)
   Genes: NP_416843.1 or NP_418288.1

3. butanoyl-CoA:acetyl-CoA C-butanoyltransferase (rxn00874_c0), EC 2.3.1.16, 2.3.1.9
   Acetyl-CoA + Butyryl-CoA <-> CoA + 3-Oxohexanoyl-CoA  (cytosol)
   Genes: NP_415915.1 or NP_416728.1 or NP_416844.1 or NP_417321.2 or YP_026272.1

4. (S)-Hydroxyhexanoyl-CoA:NAD+ oxidoreductase (rxn03249_c0), EC 1.1.1.35
   NAD + (S)-Hydroxyhexanoyl-CoA <-> H+ + NADH + 3-Oxohexanoyl-CoA  (cytosol)
   Genes: NP_416843.1 or NP_418288.1

5. (S)-3-Hydroxyhexadecanoyl-CoA:NAD+ oxidoreductase (rxn03239_c0), EC 1.1.1.35
   NAD + (S)-3-Hydroxyhexadecanoyl-CoA <-> H+ + NADH + 3-Oxopalmitoyl-CoA  (cytosol)
   Genes: NP_416843.1 or NP_418288.1

6. (S)-3-Hydroxydodecanoyl-CoA:NAD+ oxidoreductase (rxn03242_c0), EC 1.1.1.35
   NAD + (S)-3-Hydroxydodecanoyl-CoA <-> H+ + NADH + 3-Oxododecanoyl-CoA  (cytosol)
   Genes: NP_416843.1 or NP_418288.1

7. (S)-Hydroxydecanoyl-CoA:NAD+ oxidoreductase (rxn03244_c0), EC 1.1.1.35
   NAD + (S)-Hydroxydecanoyl-CoA <-> H+ + NADH + 3-Oxodecanoyl-CoA  (cytosol)
   Genes: NP_416843.1 or NP_418288.1

8. (S)-Hydroxyoctanoyl-CoA:NAD+ oxidoreductase (rxn03246_c0), EC 1.1.1.35
   NAD + (S)-Hydroxyoctanoyl-CoA <-> H+ + NADH + 3-Oxooctanoyl-CoA  (cytosol)
   Genes: NP_416843.1 or NP_418288.1

9. 3alpha,7alpha,24-trihydroxy-5beta-cholestanoyl-CoA:NAD+ oxidoreductase (rxn03287_c0), EC 1.1.1.35
   NAD + 3alpha,7alpha,24-Trihydroxy-5beta-cholestanoyl-CoA <-> H+ + NADH + 3alpha,7alpha-Dihydroxy-5beta-24-oxocholestanoyl-CoA  (cytosol)
   Genes: NP_416843.1 or NP_418288.1

10. 3alpha,7alpha,12alpha,24-tetrahydroxy-5beta-cholestanoyl-CoA:NAD+ oxidoreductase (rxn03289_c0), EC 1.1.1.35
   NAD + 3alpha,7alpha,12alpha,24-Tetrahydroxy-5beta-cholestanoyl-CoA <-> H+ + NADH + 3alpha,7alpha,12alpha-Trihydroxy-5beta-24-oxocholestanoyl-CoA  (cytosol)
   Genes: NP_416843.1 or NP_418288.1

11. 3alpha,7alpha,12alpha,24-tetrahydroxy-5beta-cholestanoyl-CoA:NAD+ oxidoreductase (rxn15495_c0), EC 1.1.1.35
   NAD + (24R,25R)-3alpha,7alpha,12alpha,24-Tetrahydroxy-5beta-cholestan-26- oyl-CoA <-> H+ + NADH + 3alpha,7alpha,12alpha-Trihydroxy-5beta-24-oxocholestanoyl-CoA  (cytosol)
   Genes: NP_416843.1 or NP_418288.1

12. (3S)-3-Hydroxyacyl-CoA:NAD+ oxidoreductase (rxn03860_c0), EC 1.1.1.35
   NAD + (Hydroxymethylphenyl)succinyl-CoA <-> H+ + NADH + Benzoylsuccinyl-CoA  (cytosol)
   Genes: NP_416843.1 or NP_418288.1

13. (S)-3-hydroxyacyl-CoA:NAD+ oxidoreductase (rxn04750_c0), EC 1.1.1.35
   H+ + NADH + 3-Oxoadipyl-CoA -> NAD + (3S)-3-Hydroxyadipyl-CoA  (cytosol)
   Genes: NP_416843.1 or NP_418288.1

14. (3S)-3-Hydroxyacyl-CoA:NAD+ oxidoreductase (rxn06037_c0), EC 1.1.1.35
   NAD + (S)-3-Hydroxyacyl-CoA <-> H+ + NADH + 3-Oxoacyl-CoA  (cytosol)
   Genes: NP_416843.1 or NP_418288.1

15. (S)-3-Hydroxytetradecanoyl-CoA:NAD+ oxidoreductase (rxn06777_c0), EC 1.1.1.35
   H+ + NADH + 3-Oxotetradecanoyl-CoA -> NAD + (S)-3-Hydroxytetradecanoyl-CoA  (cytosol)
   Genes: NP_416843.1 or NP_418288.1

16. rxn07680 (rxn07680_c0), EC 1.1.1.35
   NAD + 3-Hydroxy-OPC8-CoA <-> H+ + NADH + 3-Oxo-OPC8-CoA  (cytosol)
   Genes: NP_416843.1 or NP_418288.1

17. rxn07684 (rxn07684_c0), EC 1.1.1.35
   NAD + 3-Hydroxy-OPC6-CoA <-> H+ + NADH + 3-Oxo-OPC6-CoA  (cytosol)
   Genes: NP_416843.1 or NP_418288.1

18. rxn07688 (rxn07688_c0), EC 1.1.1.35
   NAD + 3-Hydroxy-OPC4-CoA <-> H+ + NADH + 3-Oxo-OPC4-CoA  (cytosol)
   Genes: NP_416843.1 or NP_418288.1

19. 3-hydroxy-5-methylhex-4-enoyl-CoA:NAD+ oxidoreductase (rxn07883_c0), EC 1.1.1.35
   NAD + 3-Hydroxy-5-methylhex-4-enoyl-CoA <-> H+ + NADH + 5-Methyl-3-oxo-4-hexenoyl-CoA  (cytosol)
   Genes: NP_416843.1 or NP_418288.1

20. 3-hydroxyacyl-CoA dehydrogenase (3-oxooctadecanoyl-CoA) (rxn08700_c0), EC 1.1.1.35
   NAD + (S)-3-Hydroxyoctadecanoyl-CoA -> H+ + NADH + 3-Oxostearoyl-CoA  (cytosol)
   Genes: NP_416843.1 or NP_418288.1

21. 3-Hydroxy-2-methylpropanoate:NAD+ oxidoreductase (rxn15510_c0), EC 1.1.1.35
   NAD + (2R)-3-hydroxy-2-methylpropanoate <-> H+ + NADH + (2S)-2-methyl-3-oxopropanoate  (cytosol)
   Genes: NP_416843.1 or NP_418288.1

Genes: NP_415915.1, NP_416728.1, NP_416844.1, NP_417321.2, YP_026272.1, NP_416843.1, NP_418288.1